Glutathione metabolism in Saccharomyces cerevisiae S288C
Subsystem of The Consensus Genome-Scale Metabolic Model of Yeast (hongzhonglu/digital_cell_course), a genome-scale metabolic model of Saccharomyces cerevisiae S288C. It holds 18 reactions and 26 genes.

1. hydrogen peroxide reductase (thioredoxin) (r_0552), EC 1.11.1.15
   H+ + hydrogen peroxide + TRX1 => 2 H2O + TRX1 disulphide  (peroxisome)
   Genes: (TRX2 and AHP1) or (TRX1 and AHP1)
   Evidence: PMID 14640681
   Note: MetaNetX ID curated (PR #220) | model.S(608,437) curated (PR #222)

2. thioredoxin (r_1037), EC 1.11.1.15
   H+ + hydrogen peroxide + TRX1 => 2 H2O + TRX1 disulphide  (nucleus)
   Genes: (TRX2 and DOT5) or (DOT5 and TRX1)
   Evidence: PMID 12730197
   Note: MetaNetX ID curated (PR #220) | model.S(607,795) curated (PR #222)

3. Glutathione S-transferase 1 (EC 2.5.1.18) (GST-I) (r_4199)
   RX + glutathione <=> HX + R-S-glutathione  (endoplasmic reticulum)
   Genes: GTT1
   Note: added after new annotation (PR #142) | MetaNetX ID curated (PR #220)

4. Cys-Gly metallodipeptidase DUG1 (EC 3.4.13.-) (Deficient in utilization of glutathione protein 1) (GSH degradosomal complex subunit DUG1) (r_4215)
   H2O + R-S-Cysteinylglycine <=> L-glycine + S-Substituted L-cysteine  (cytoplasm)
   Genes: DUG1
   Note: added after new annotation (PR #142)

5. glutathione synthetase (r_0485), EC 6.3.2.3
   ATP + L-gamma-glutamyl-L-cysteine + L-glycine => ADP + glutathione + H+ + phosphate  (cytoplasm)
   Genes: GSH2

6. g-glutamyltransferase (r_0457), EC 2.3.2.2, 3.4.19.13
   glutathione + L-alanine => L-cysteinylglycine + L-gamma-glutamyl-L-alanine  (cytoplasm)
   Genes: ECM38

7. L-cysteinylglycine dipeptidase (r_4214), EC 3.4.13.-
   H2O + L-cysteinylglycine <=> L-cysteine + L-glycine  (cytoplasm)
   Genes: DUG1
   Note: added after new annotation (PR #142)

8. gamma-glutamylcysteine synthetase (r_0460), EC 6.3.2.2
   ATP + L-cysteine + L-glutamate => ADP + H+ + L-gamma-glutamyl-L-cysteine + phosphate  (cytoplasm)
   Genes: GSH1

9. glutathione peridoxase (r_0483), EC 1.11.1.15, 1.11.1.9
   2 glutathione + hydrogen peroxide => glutathione disulfide + 2 H2O  (cytoplasm)
   Genes: URE2 or GPX2 or GRX1 or GRX2 or HYR1 or GPX1
   Note: rxnDirection curated (PR #227)

10. glutathione oxidoreductase (r_0481), EC 1.8.1.7
   glutathione disulfide + H+ + NADPH => 2 glutathione + NADP(+)  (cytoplasm)
   Genes: (GRX1 and GLR1) or (GRX3 and GLR1) or (GRX2 and GLR1) or (GRX4 and GLR1)

11. Glutathione-specific gamma-glutamylcyclotransferase (Gamma-GCG) (EC 4.3.2.-) (r_4188)
   glutathione => L-cysteinylglycine + 5-oxo-L-proline  (cytoplasm)
   Genes: GCG1
   Note: added after new annotation (PR #142)

12. Glutathione S-transferase 1 (EC 2.5.1.18) (GST-I) (r_4200)
   glutathione + RX <=> HX + R-S-glutathione  (cytoplasm)
   Genes: GTO3 or ECM4
   Note: added after new annotation (PR #142) | MetaNetX ID curated (PR #220)

13. glutathione:dehydroascorbate oxidoreductase (r_4208), EC 2.5.1.18, 1.8.5.1
   2 glutathione + dehydroascorbate <=> glutathione disulfide + ascorbate  (cytoplasm)
   Genes: ECM4
   Note: added after new annotation (PR #142) | MetaNetX ID curated (PR #220)

14. S-adenosylmethioninamine:cadaverine 3-aminopropyltransferase (r_4752), EC 2.5.1.16
   S-adenosylmethioninamine + cadaverine => 5'-S-methyl-5'-thioadenosine + H+ + aminopropylcadaverine  (cytoplasm)
   Genes: SPE3 or SPE4
   Note: New rxns from databases curation (PR #304)

15. glutathione oxidoreductase (r_0482), EC 1.8.1.7
   glutathione disulfide + H+ + NADPH => 2 glutathione + NADP(+)  (mitochondrion)
   Genes: GRX5 and GLR1
   Evidence: PMID 14672937

16. glutathione peroxidase, mitochondria (r_0484)
   2 glutathione + hydrogen peroxide => glutathione disulfide + 2 H2O  (mitochondrion)
   Genes: GRX5
   Evidence: PMID 12138088
   Note: rxnDirection curated (PR #227)

17. hydrogen peroxide reductase (thioredoxin) (r_0550), EC 1.11.1.15
   H+ + hydrogen peroxide + TRX1 => 2 H2O + TRX1 disulphide  (cytoplasm)
   Genes: (TSA2 and TRX2) or (TSA2 and TRX1)
   Evidence: PMID 15210711
   Note: MetaNetX ID curated (PR #220) | model.S(601,435) curated (PR #222)

18. thioredoxin reductase (NADPH) (r_1038), EC 1.8.1.9
   NADPH + TRX1 disulphide => NADP(+) + TRX1  (cytoplasm)
   Genes: (TRR1 and TRX2) or (TRR1 and TRX1) or TRR1
   Note: alternative MetaNetX ID MNXR137353 (PR #220) | model.S(601,796) curated (PR #222)